AGORA2 Escherichia coli KTE74: Tyrosine metabolism
Organism: Escherichia coli KTE74
11 reactions and 21 genes.

1. 3, 4-Dihydroxyphenylethyleneglycol:NAD+ Oxidoreductase, EC 1.1.1.1
   3,4-Dihydroxymandelaldehyde + H+ + NADH <=> 3,4-Dihydroxyphenylethyleneglycol + NAD+  (cytosol)
   Genes: WP_001058802.1 or A1UK_RS02670 or A1UK_RS00425 or A1UK_RS04245 or WP_000135343.1 or A1UK_RS16585 or A1UK_RS15345

2. Gentisate:oxygen 1,2-oxidoreductase (decyclizing)
   2,5-dihydroxybenzoate + O2 <=> H+ + Maleylpyruvate  (cytosol)
   Genes: WP_000131696.1 or A1UK_RS11855

3. 3-Maleylpyruvate cis-trans-isomerase
   Maleylpyruvate <=> 3-Fumarylpyruvate  (cytosol)
   Genes: WP_000861334.1

4. Arogenate dehydrogenase (NAD+), EC 1.3.1.43
   L-Arogenate + NAD+ <=> CO2 + NADH + L-tyrosine  (cytosol)
   Genes: 1182681.3.3155_10_23.peg

5. 2-iminoacetate synthase
   S-Adenosyl-L-methionine + NADPH + L-tyrosine <=> 5-Deoxyadenosine + H+ + Iminoglycine + L-methionine + NADP+ + p-Cresol  (cytosol)
   Genes: 1182681.3.4594.peg

6. Tyrosine Transaminase, EC 2.6.1.1, 2.6.1.5, 2.6.1.57, 2.6.1.9
   2-Oxoglutarate + L-tyrosine <=> 3-(4-hydroxyphenyl)pyruvate + L-glutamate  (cytosol)
   Genes: 1182681.3.1210_21.peg or 1182681.3.1731_21.peg or 1182681.3.2364_20.peg or 1182681.3.3089_21.peg or 1182681.3.4672_16.peg

7. 4-Hydroxyphenylpyruvate:Oxygen Oxidoreductase, EC 1.13.11.27
   3-(4-hydroxyphenyl)pyruvate + O2 => CO2 + homogentisate  (cytosol)
   Genes: A1UK_RS00710 or A1UK_RS00710

8. 4-Hydroxyphenylpyruvate:oxygen oxidoreductase (decarboxylating)
   2 3-(4-hydroxyphenyl)pyruvate + O2 => 2 4-hydroxyphenylacetate + 2 CO2  (cytosol)
   Genes: WP_000815366.1

9. prephenate dehydrogenase, EC 1.3.1.12
   NAD+ + Prephenate => 3-(4-hydroxyphenyl)pyruvate + CO2 + NADH  (cytosol)
   Genes: 1182681.3.3155_10_23.peg

10. PrephenateNADP+ oxidoreductase(decarboxylating), EC 1.3.1.13
   NADP+ + Prephenate => 3-(4-hydroxyphenyl)pyruvate + CO2 + NADPH  (cytosol)
   Genes: A1UK_RS08775

11. ATP:[protein]-L-tyrosine O-phosphotransferase (receptor-type)
   ATP + H+ + Protein tyrosine <=> Protein Tyrosine Phosphate + ADP  (cytosol)
   Genes: WP_001222705.1